AGORA2 Escherichia coli KTE168: Reactions with no subsystem
Organism: Escherichia coli KTE168
41 reactions and 19 genes.

1. ATP synthase (four protons for one ATP), periplasmatic (ATPS4pp)
   ADP [cytosol] + 4 H+ [periplasm] + phosphate [cytosol] -> ATP [cytosol] + H2O [cytosol] + 3 H+ [cytosol]

2. cytochrome oxidase bd (ubiquinol-8: 2 protons), periplasmatic (CYTBDpp)
   2 H+ [cytosol] + 0.5 O2 [cytosol] + Ubiquinol-8 [cytosol] -> H2O [cytosol] + 2 H+ [periplasm] + Ubiquinone-8 [cytosol]

3. formate dehydrogenase (quinone-8: 2 protons), periplasmatic (FDH2pp)
   Formate [cytosol] + 3 H+ [cytosol] + Ubiquinone-8 [cytosol] -> CO2 [cytosol] + 2 H+ [periplasm] + Ubiquinol-8 [cytosol]

4. FMNH2-dependent monooxygenase (FDMO), EC 1.14.14.5
   Reduced FMN + Isethionic acid + O2 -> FMN + glycolaldehyde + H2O + H+ + Sulfite  (cytosol)
   Genes: WKO_RS18320 or WP_000055976.1

5. FMNH2-dependent monooxygenase (methanesulfonate) (FDMO2), EC 1.14.14.34, 1.14.14.5, 1.14.14.
   Reduced FMN + methanesulfonate + O2 -> formaldehyde + FMN + H2O + H+ + Sulfite  (cytosol)
   Genes: WKO_RS18320 or WP_000055976.1

6. FMNH2-dependent monooxygenase (ethanesulfonate) (FDMO3)
   ethanesulfonate + Reduced FMN + O2 -> Acetaldehyde + FMN + H2O + H+ + Sulfite  (cytosol)
   Genes: WKO_RS18320 or WP_000055976.1

7. FMNH2-dependent monooxygenase (butanesulfonate) (FDMO4), EC 1.14.14.5
   butanesulfonate + Reduced FMN + O2 -> Butanal + FMN + H2O + H+ + Sulfite  (cytosol)
   Genes: WKO_RS18320 or WP_000055976.1

8. FMN-dependent monooxygenase (hexanesulfonate) (FDMO5)
   Reduced FMN + hexanesulfonate + O2 -> FMN + H2O + H+ + hexanal + Sulfite  (cytosol)
   Genes: WP_000055976.1 or WKO_RS18320

9. FMNH2-dependent monooxygenase (sulfoacetate) (FDMO6)
   Reduced FMN + O2 + sulfoacetate -> FMN + glyoxylate + H2O + H+ + Sulfite  (cytosol)
   Genes: WP_000055976.1 or WKO_RS18320

10. Fe2 NAD oxidoreductase (FE2DH)
   2 Fe2+ + H+ + NAD+ <-> 2 Fe3+ + NADH  (cytosol)
   Genes: WKO_RS19155

11. bio1
   0.0030965 10-Formyltetrahydrofolate + 0.0030965 2-Demethylmenaquinone 8 + 0.0030965 5-Methyltetrahydrofolate + 0.0030965 acyl carrier protein + 0.025011 Peptidoglycan polymer (n subunits) + 0.0030965 Adenosylcobalamin + 0.42793 L-alanine + 0.0030965 S-Adenosyl-L-methionine + 0.2467 L-arginine + 0.20083 L-asparagine + 0.20083 L-aspartate + 40.1102 ATP + 0.0030965 calcium(2+) + 0.0030965 Chloride + 0.010648 cardiolipin (tetraoctadecanoyl, n-C18:0) + 0.010648 cardiolipin (14-methyl-hexadecanoyl, anteiso-C17) + 0.010648 cardiolipin (15-methyl-hexadecanoyl, iso-C17) + 0.0030965 CoA + 0.0030965 Co2+ + 0.025011 core oligosaccharide lipid A + 0.084104 CTP + 0.0030965 Cu2+ + 0.076147 L-cysteine + 0.01586 dATP + 0.016181 dCTP + 0.016181 dGTP + DNA replication + 0.02504 dTDP-L-rhamnose + 0.01586 dTTP + 0.0030965 FAD + 0.0030965 Fe2+ + 0.0030965 Fe3+ + 0.21909 L-glutamine + 0.21909 L-glutamate + 0.50987 Glycine + 0.0030965 Reduced glutathione + 0.13541 GTP + 35.5403 H2O + 0.079264 L-histidine + 0.2418 L-isoleucine + 0.0030965 potassium + 0.02504 KDO(2)-lipid IV(A) with laurate + 0.37539 L-leucine + 0.28544 L-lysine + 0.1278 L-methionine + 0.0030965 magnesium + 0.0030965 Mn2+ + 0.0030965 Menaquinone 8 + 0.0030965 NAD+ + 0.0030965 NADP+ + 0.010648 phosphatidylethanolamine (dioctadecanoyl, n-C18:0) + 0.010648 Phosphatidylethanolamine (14-methyl-hexadecanoyl, anteiso-C17) + 0.010648 Phosphatidylethanolamine (15-methyl-hexadecanoyl, iso-C17) + 0.010648 Phosphatidylglycerol (dioctadecanoyl, n-C18:0) + 0.010648 Phosphatidylglycerol (14-methyl-hexadecanoyl, anteiso-C17) + 0.010648 Phosphatidylglycerol (15-methyl-hexadecanoyl, iso-C17) + 0.15452 L-phenylalanine + 0.0030965 Protoheme + 0.18435 L-proline + Protein biosynthesis + 0.0030965 Putrescine + 0.0030965 Pyridoxal 5-phosphate + 0.0030965 Ubiquinone-8 + 0.0030965 Riboflavin + RNA transcription + 0.17946 L-serine + 0.0030965 Siroheme + 0.0030965 sulfate + 0.0030965 Spermidine + 0.0030965 5,6,7,8-Tetrahydrofolate + 0.0030965 Thiamine diphosphate + 0.21107 L-threonine + 0.047202 L-tryptophan + 0.12068 L-tyrosine + 0.025011 Undecaprenyl diphosphate + 0.090832 UTP + 0.35223 L-valine + 0.0030965 Zinc -> 0.025011 Peptidoglycan polymer (n-1 subunits) + 40 ADP + 0.0030965 apoprotein + Produced biomass + 0.0030965 Cobinamide + 0.0030965 5,6-Dimethylbenzimidazole + 40 H+ + 39.9969 phosphate + 0.4846 Diphosphate  (cytosol)

12. flavin reductase (NAD) (FLVRx), EC 1.5.1.36, 1.5.1.41
   H+ + NADH + Riboflavin -> NAD+ + Reduced riboflavin  (cytosol)
   Genes: WKO_RS20625

13. frdo (FRDO), EC 1.18.1.2
   Reduced ferredoxin + NADP+ -> Oxidized ferredoxin + H+ + NADPH  (cytosol)
   Genes: WP_000796345.1 or WKO_RS03445

14. hydrogen:ferredoxin oxidoreductase (HYD4), EC 1.12.7.2
   Reduced ferredoxin -> Oxidized ferredoxin + Hydrogen  (cytosol)

15. hydrogenase (ubiquinone-8: 2 protons), periplasmatic (HYD1pp)
   Hydrogen [cytosol] + 2 H+ [cytosol] + Ubiquinone-8 [cytosol] -> 2 H+ [periplasm] + Ubiquinol-8 [cytosol]

16. Hydrogenase (menaquinone8: 2 protons), periplasmatic (HYD2pp)
   Hydrogen [cytosol] + 2 H+ [cytosol] + Menaquinone 8 [cytosol] -> 2 H+ [periplasm] + Menaquinol 8 [cytosol]

17. Cytochrome oxidase, proton pump (Menaquinol), periplasmatic (CYOmqpp)
   4 H+ [cytosol] + Menaquinol 8 [cytosol] + 0.5 O2 [cytosol] -> H2O [cytosol] + 4 H+ [periplasm] + Menaquinone 8 [cytosol]

18. NADH dehydrogenase (menaquinone-8 & 0 protons) (NADH10), EC 1.6.5.3
   H+ + Menaquinone 8 + NADH -> Menaquinol 8 + NAD+  (cytosol)
   Genes: WP_001295966.1 or WKO_RS17520

19. cytochrome oxidase bd (menaquinol-8: 2 protons), periplasmatic (CYTBD2pp)
   2 H+ [cytosol] + Menaquinol 8 [cytosol] + 0.5 O2 [cytosol] -> H2O [cytosol] + 2 H+ [periplasm] + Menaquinone 8 [cytosol]

20. Dimethyl sulfoxide reductase (Menaquinol 8) (DMSOR1), EC 1.8.5.3
   Dimethyl sulfoxide + Menaquinol 8 -> Dimethyl sulfide + H2O + Menaquinone 8  (cytosol)
   Genes: WKO_RS18505 and WKO_RS18495 and WKO_RS18500

21. Dimethyl sulfoxide reductase (Menaquinol), periplasmatic (DMSORmqpp)
   Dimethyl sulfoxide [periplasm] + Menaquinol 8 [cytosol] -> Dimethyl sulfide [periplasm] + H2O [periplasm] + Menaquinone 8 [cytosol]

22. Ammonia-forming cytochrome c nitrite reductase, periplasmic (Menaquinol), periplasmatic (NO2rPmqpp)
   2 H+ [periplasm] + 3 Menaquinol 8 [cytosol] + Nitrite [periplasm] -> 2 H2O [periplasm] + 3 Menaquinone 8 [cytosol] + Ammonium [periplasm]

23. Nitrate reductase (Menaquinol-8), periplasmatic (NO3R2pp)
   2 H+ [cytosol] + Menaquinol 8 [cytosol] + Nitrate [cytosol] -> H2O [cytosol] + 2 H+ [periplasm] + Menaquinone 8 [cytosol] + Nitrite [cytosol]

24. nitrite Reductase (NADH) (NTRIR2x), EC 1.7.1.15
   5 H+ + 3 NADH + Nitrite -> 2 H2O + 3 NAD+ + Ammonium  (cytosol)
   Genes: 1169399.3.3607_50.peg

25. Nitrite reductase (NADP) (NTRIR2y), EC 1.7.1.4
   5 H+ + 3 NADPH + Nitrite -> 2 H2O + 3 NADP+ + Ammonium  (cytosol)
   Genes: 1169399.3.3607_50.peg

26. Cytochrome c nitrite reductase (NTRIR5), EC 1.7.2.2
   6 Ferricytochrome c + 2 H2O + Ammonium <-> 6 Ferrocytochrome C + 8 H+ + Nitrite  (cytosol)
   Genes: WKO_RS27135 or WKO_RS02630

27. Respiratory nitrate reductase, periplasmic (Menaquinol), periplasmatic (NO3rPmqpp)
   Menaquinol 8 [cytosol] + Nitrate [periplasm] -> H2O [periplasm] + Menaquinone 8 [cytosol] + Nitrite [periplasm]

28. Ammonia-forming cytochrome c nitrite reductase, periplasmic (Ubiquinol), periplasmatic (NO2rPuqpp)
   2 H+ [periplasm] + Nitrite [periplasm] + 3 Ubiquinol-8 [cytosol] -> 2 H2O [periplasm] + Ammonium [periplasm] + 3 Ubiquinone-8 [cytosol]

29. Trimethylamine N-oxide reductase (menaquinol 8) (TMAOR1), EC 1.6.6.9
   H+ + Menaquinol 8 + Trimethylamine N-oxide -> H2O + Menaquinone 8 + trimethylamine  (cytosol)
   Genes: WKO_RS18495 and WKO_RS18500 and WKO_RS18505

30. Trimethylamine N-oxide reductase menaquinol 8 (extracellular) irreversible, periplasmatic (TMAOR1epp)
   H+ [periplasm] + Menaquinol 8 [cytosol] + Trimethylamine N-oxide [periplasm] -> H2O [periplasm] + Menaquinone 8 [cytosol] + trimethylamine [periplasm]

31. Trimethylamine N-oxide reductase demethylmenaquinol 8 (extracellular), periplasmatic (TMAOR2epp)
   2-Demethylmenaquinol 8 [cytosol] + H+ [periplasm] + Trimethylamine N-oxide [periplasm] <-> 2-Demethylmenaquinone 8 [cytosol] + H2O [periplasm] + trimethylamine [periplasm]

32. Hydrogenase (Demethylmenaquinone-8: 2 protons) (HYD3), EC 1.12.99.6
   2-Demethylmenaquinone 8 + Hydrogen -> 2-Demethylmenaquinol 8  (cytosol)
   Genes: (WKO_RS08350 or WKO_RS18165) and (WKO_RS18170 or WKO_RS08335)

33. Dimethyl sulfoxide reductase (Demethylmenaquinol 8) (DMSOR2), EC 1.8.5.3
   2-Demethylmenaquinol 8 + Dimethyl sulfoxide -> 2-Demethylmenaquinone 8 + Dimethyl sulfide + H2O  (cytosol)
   Genes: WKO_RS18500 and WKO_RS18495 and WKO_RS18505

34. NADH dehydrogenase (demethylmenaquinone-8 & 0 protons) (NADH9), EC 1.6.5.3
   2-Demethylmenaquinone 8 + H+ + NADH -> 2-Demethylmenaquinol 8 + NAD+  (cytosol)
   Genes: WP_001295966.1 or WKO_RS17520

35. Dimethyl sulfoxide reductase (2-demethylmenaquinone), periplasmatic (DMSORdmqpp)
   2-Demethylmenaquinol 8 [cytosol] + Dimethyl sulfoxide [periplasm] -> 2-Demethylmenaquinone 8 [cytosol] + Dimethyl sulfide [periplasm] + H2O [periplasm]

36. Trimethylamine N-oxide reductase (demethylmenaquinol 8) (TMAOR2), EC 1.6.6.9
   2-Demethylmenaquinol 8 + H+ + Trimethylamine N-oxide -> 2-Demethylmenaquinone 8 + H2O + trimethylamine  (cytosol)
   Genes: WKO_RS18505 and WKO_RS18495 and WKO_RS18500

37. NADH dehydrogenase (ubiquinone-8 ) (NADH5), EC 1.6.5.3
   H+ + NADH + Ubiquinone-8 -> NAD+ + Ubiquinol-8  (cytosol)
   Genes: WKO_RS17520 or WP_001295966.1

38. NADH dehydrogenase (ubiquinone-8 & 3.5 protons), periplasmatic (NADH6pp)
   4.5 H+ [cytosol] + NADH [cytosol] + Ubiquinone-8 [cytosol] -> 3.5 H+ [periplasm] + NAD+ [cytosol] + Ubiquinol-8 [cytosol]

39. Nitrate reductase (Ubiquinol-8), periplasmatic (NO3R1pp)
   2 H+ [cytosol] + Nitrate [cytosol] + Ubiquinol-8 [cytosol] -> H2O [cytosol] + 2 H+ [periplasm] + Nitrite [cytosol] + Ubiquinone-8 [cytosol]

40. Respiratory nitrate reductase, periplasmic (Ubiquinol), periplasmatic (NO3rPuqpp)
   Nitrate [periplasm] + Ubiquinol-8 [cytosol] -> H2O [periplasm] + Nitrite [periplasm] + Ubiquinone-8 [cytosol]

41. sn-glycerol 3-phosphate:quinone oxidoreductase (SNG3PQOR)
   Glycerol 3-phosphate + Chinone <-> Dihydroxyacetone phosphate + Hydroquinone  (cytosol)
   Genes: WP_000448157.1